One subsystem of Arnold2014_WT_cold_Loopless_Cyclic_Nmin (HAHerrmann/FluxSamplingCol0Fum2), a genome-scale metabolic model of Arabidopsis thaliana: 7 reactions and 9 genes.

reaction | equation | compartment | EC | gene rule | PMID
Glu synthase | Nicotinamide adenine dinucleotide phosphate - reduced + Glutamine + H+, proton + alpha-Ketoglutarate, 2-Oxoglutarate ⇌ Nicotinamide adenine dinucleotide phosphate + 2 Glutamate | chloroplast | 1.4.1.13 | GLT1 | -
Glnase_c | H2O, water + Glutamine → Ammonia + Glutamate | cytosol | 3.5.1.2 | PDX2 | - Closed in the default model.
Glu dehydrogenase | H2O, water + Nicotinamide adenine dinucleotide phosphate + Glutamate ⇌ Ammonia + Nicotinamide adenine dinucleotide phosphate - reduced + alpha-Ketoglutarate, 2-Oxoglutarate | cytosol | 1.4.1.4 | AT1G51720 | -
Glu synthase | H+, proton + Glutamine + alpha-Ketoglutarate, 2-Oxoglutarate + Nicotinamide adenine dinucleotide - reduced → Nicotinamide adenine dinucleotide + 2 Glutamate | chloroplast | 1.4.1.14 | GLT1 | - Closed in the default model.
Glu synthase (FeS-Fd) | 2 H+, proton + Glutamine + alpha-Ketoglutarate, 2-Oxoglutarate + 2 Reduced ferredoxin → 2 Oxidized ferredoxin + 2 Glutamate | chloroplast | 1.4.7.1 | GLU1 or GLU2 | -
Glu dehydrogenase | Nicotinamide adenine dinucleotide - reduced + Ammonia + alpha-Ketoglutarate, 2-Oxoglutarate + H+, proton → Nicotinamide adenine dinucleotide + H2O, water + Glutamate | mitochondrion | 1.4.1.3 | 6*(GDH1 or GDH2 or GDH3) | -
Glu dehydrogenase | Nicotinamide adenine dinucleotide phosphate - reduced + Ammonia + alpha-Ketoglutarate, 2-Oxoglutarate + H+, proton ⇌ Nicotinamide adenine dinucleotide phosphate + H2O, water + Glutamate | mitochondrion | 1.4.1.3 | 6*(GDH1 or GDH2 or GDH3) | -

Subsystem: glutamate synthesis